Cardiolipin Biosynthesis CL(11:0/i-14:0/16:0/i-17:0) (SMP0187580)

Organism: Homo sapiens
Category: Metabolite Pathway / Metabolic

Description
Cardiolipin (CL) is an important component of the inner mitochondrial membrane where it constitutes about 20% of the total lipid composition. It is essential for the optimal function of numerous enzymes that are involved in mitochondrial energy metabolism (Wikipedia). Cardiolipin biosynthesis occurs mainly in the mitochondria, but there also exists an alternative synthesis route for CDP-diacylglycerol that takes place in the endoplasmic reticulum. This second route may supplement this pathway. All membrane-localized enzymes are coloured dark green in the image. First, dihydroxyacetone phosphate (or glycerone phosphate) from glycolysis is used by the cytosolic enzyme glycerol-3-phosphate dehydrogenase [NAD(+)] to synthesize sn-glycerol 3-phosphate. Second, the mitochondrial outer membrane enzyme glycerol-3-phosphate acyltransferase esterifies an acyl-group to the sn-1 position of sn-glycerol 3-phosphate to form 1-acyl-sn-glycerol 3-phosphate (lysophosphatidic acid or LPA). Third, the enzyme 1-acyl-sn-glycerol-3-phosphate acyltransferase converts LPA into phosphatidic acid (PA or 1,2-diacyl-sn-glycerol 3-phosphate) by esterifying an acyl-group to the sn-2 position of the glycerol backbone. PA is then transferred to the inner mitochondrial membrane to continue cardiolipin synthesis. Fourth, magnesium-dependent phosphatidate cytidylyltransferase catalyzes the conversion of PA into CDP-diacylglycerol. Fifth, CDP-diacylglycerol--glycerol-3-phosphate 3-phosphatidyltransferase synthesizes phosphatidylglycerophosphate (PGP). Sixth, phosphatidylglycerophosphatase and protein-tyrosine phosphatase dephosphorylates PGP to form phosphatidylglycerol (PG). Last, cardiolipin synthase catalyzes the synthesis of cardiolipin by transferring a phosphatidyl group from a second CDP-diacylglycerol to PG. It requires a divalent metal cation cofactor.

Proteins
Glycerol-3-phosphate dehydrogenase [NAD(+)], cytoplasmic (GPD1, P21695); 1-Acyl-sn-glycerol-3-phosphate acyltransferase epsilon (AGPAT5, Q9NUQ2); Phosphatidate cytidylyltransferase 2 (CDS2, O95674); CDP-diacylglycerol--glycerol-3-phosphate 3-phosphatidyltransferase, mitochondrial (PGS1, Q32NB8); Phosphatidylglycerophosphatase and protein-tyrosine phosphatase 1 (PTPMT1, Q8WUK0); Cardiolipin synthase (CRLS1, Q9UJA2); Glycerol-3-phosphate acyltransferase

Genes in the diagram
GPAM

Metabolites
Coenzyme A; Cytidine monophosphate; Cytidine triphosphate; Dihydroxyacetone phosphate; Glycerol 3-phosphate; Hydrogen Ion; Isotetradecanoyl-CoA; NAD; NADH; PG(16:0/16:0); Phosphate; Pyrophosphate; Undecanoyl-CoA; Water

Reactions among these elements
1. Dihydroxyacetone phosphate + NADH => Glycerol 3-phosphate + NAD; catalysed by Glycerol-3-phosphate dehydrogenase [NAD(+)], cytoplasmic (GPD1)

References
PMID 16678169, PMID 21173190, PMID 22409430, PMID 18238778, PMID 16460752, PMID 24549054, PMID 7772607, PMID 14702039, PMID 17974005